blankName (QuantitativeBiology/ai-hackathon-humangem): Beta oxidation of unsaturated fatty acids (n-9) (peroxisomal)
Organism: Homo sapiens
38 reactions and 9 genes.

- FAD + hexacosenoyl-CoA -> FADH2 + trans,cis-2,17-hexacosadienoyl-CoA in the peroxisome. MAR03326 (EC 1.3.3.6), encoded by ACOX3 or ACOX1.
- H2O + trans,cis-2,17-hexacosadienoyl-CoA -> 3(S)-hydroxy-hexacosenoyl-CoA in the peroxisome. MAR03327 (EC 4.2.1.17), encoded by HADHA and EHHADH and ECI1 and ECI2.
- 3(S)-hydroxy-hexacosenoyl-CoA + NAD+ -> 3-oxo-hexacosenoyl-CoA + H+ + NADH in the peroxisome. MAR03328 (EC 1.1.1.35, 1.1.1.211), encoded by ACAA1 and EHHADH and HSD17B4.
- 3-oxo-hexacosenoyl-CoA + CoA -> (15Z)-tetracosenoyl-CoA + acetyl-CoA in the peroxisome. MAR03329 (EC 2.3.1.16), encoded by ACAA1 and MYO5B.
- (15Z)-tetracosenoyl-CoA + FAD -> FADH2 + trans,cis-2,15-tetracosadienoyl-CoA in the peroxisome. MAR03330 (EC 1.3.3.6), encoded by ACOX3 or ACOX1.
- H2O + trans,cis-2,15-tetracosadienoyl-CoA -> 3(S)-hydroxy-cis-15-tetracosaenoyl-CoA in the peroxisome. MAR03331 (EC 4.2.1.17), encoded by HADHA and EHHADH and ECI1 and ECI2.
- 3(S)-hydroxy-cis-15-tetracosaenoyl-CoA + NAD+ -> 3-oxo-cis-15-tetracosaenoyl-CoA + H+ + NADH in the peroxisome. MAR03332 (EC 1.1.1.35, 1.1.1.211), encoded by ACAA1 and EHHADH and HSD17B4.
- 3-oxo-cis-15-tetracosaenoyl-CoA + CoA -> (13Z)-docosenoyl-CoA + acetyl-CoA in the peroxisome. MAR03333 (EC 2.3.1.16), encoded by ACAA1 and MYO5B.
- (13Z)-docosenoyl-CoA + FAD -> FADH2 + trans,cis-2,13-docosadienoyl-CoA in the peroxisome. MAR03334 (EC 1.3.3.6), encoded by ACOX3 or ACOX1.
- H2O + trans,cis-2,13-docosadienoyl-CoA -> 3(S)-hydroxy-13-cis-docosenoyl-CoA in the peroxisome. MAR03335 (EC 4.2.1.17), encoded by HADHA and EHHADH and ECI1 and ECI2.
- 3(S)-hydroxy-13-cis-docosenoyl-CoA + NAD+ -> 3-oxo-13cis-docosenoyl-CoA + H+ + NADH in the peroxisome. MAR03336 (EC 1.1.1.35, 1.1.1.211), encoded by ACAA1 and EHHADH and HSD17B4.
- 3-oxo-13cis-docosenoyl-CoA + CoA -> (11Z)-eicosenoyl-CoA + acetyl-CoA in the peroxisome. MAR03337 (EC 2.3.1.16), encoded by ACAA1 and MYO5B.
- (11Z)-eicosenoyl-CoA + FAD -> FADH2 + trans,cis-2,11-eicosadienoyl-CoA in the peroxisome. MAR03338 (EC 1.3.3.6), encoded by ACOX3 or ACOX1.
- H2O + trans,cis-2,11-eicosadienoyl-CoA -> 3(S)-hydroxy-11-cis-eicosenoyl-CoA in the peroxisome. MAR03339 (EC 4.2.1.17), encoded by HADHA and EHHADH and ECI1 and ECI2.
- 3(S)-hydroxy-11-cis-eicosenoyl-CoA + NAD+ -> 3-oxo-11-cis-eicosenoyl-CoA + H+ + NADH in the peroxisome. MAR03340 (EC 1.1.1.35, 1.1.1.211), encoded by ACAA1 and EHHADH and HSD17B4.
- 3-oxo-11-cis-eicosenoyl-CoA + CoA -> acetyl-CoA + oleoyl-CoA in the peroxisome. MAR03341 (EC 2.3.1.16), encoded by ACAA1 and MYO5B.
- FAD + oleoyl-CoA -> FADH2 + trans,cis-octadeca-2,9-dienoyl-CoA in the peroxisome. MAR03342 (EC 1.3.3.6), encoded by ACOX3 or ACOX1.
- H2O + trans,cis-octadeca-2,9-dienoyl-CoA -> (S)-3-hydroxyoleyleoyl-CoA in the peroxisome. MAR03343 (EC 4.2.1.17), encoded by HADHA and EHHADH and ECI1 and ECI2.
- (S)-3-hydroxyoleyleoyl-CoA + NAD+ -> 3-oxooleoyl-CoA + H+ + NADH in the peroxisome. MAR03344 (EC 1.1.1.35, 1.1.1.211), encoded by ACAA1 and EHHADH and HSD17B4.
- 3-oxooleoyl-CoA + CoA -> 7-hexadecenoyl-CoA + acetyl-CoA in the peroxisome. MAR03345 (EC 2.3.1.16), encoded by ACAA1 and MYO5B.
- 7-hexadecenoyl-CoA + FAD -> FADH2 + trans,cis-hexadeca-2,7-dienoyl-CoA in the peroxisome. MAR03346 (EC 1.3.3.6), encoded by ACOX3 or ACOX1. PMID 1047780, 8973539, 11135616.
- H2O + trans,cis-hexadeca-2,7-dienoyl-CoA -> (S)-3-hydroxy-7-hexadecenoyl-CoA in the peroxisome. MAR03347 (EC 4.2.1.17), encoded by HADHA and EHHADH and ECI1 and ECI2. PMID 9920399, 10407780, 9568246, 7923814.
- (S)-3-hydroxy-7-hexadecenoyl-CoA + NAD+ -> 3-oxo-7-hexadecenoyl-CoA + H+ + NADH in the peroxisome. MAR03348 (EC 1.1.1.35, 1.1.1.211), encoded by ACAA1 and EHHADH and HSD17B4. PMID 7923814, 8319713, 11427448, 9920399.
- 3-oxo-7-hexadecenoyl-CoA + CoA -> 5-tetradecenoyl-CoA + acetyl-CoA in the peroxisome. MAR03349 (EC 2.3.1.16), encoded by ACAA1 and MYO5B. PMID 7923814, 9920399, 9568246.
- 5-tetradecenoyl-CoA + FAD -> FADH2 + trans,cis-myristo-2,5-dienoyl-CoA in the peroxisome. MAR03350 (EC 1.3.3.6), encoded by ACOX3 or ACOX1. PMID 1047780, 8973539, 11135616.
- H2O + trans,cis-myristo-2,5-dienoyl-CoA -> cis-(3S)-hydroxytetradec-5-enoyl-CoA in the peroxisome. MAR03351 (EC 4.2.1.17), encoded by HADHA and EHHADH and ECI1 and ECI2. PMID 9568246, 7923814, 9920399, 10407780.
- cis-(3S)-hydroxytetradec-5-enoyl-CoA + NAD+ -> 3-oxomyrist-5-enoyl-CoA + H+ + NADH in the peroxisome. MAR03352 (EC 1.1.1.35, 1.1.1.211), encoded by ACAA1 and EHHADH and HSD17B4. PMID 8319713, 11427448, 9920399, 7923814.
- 3-oxomyrist-5-enoyl-CoA + CoA -> (3Z)-dodecenoyl-CoA + acetyl-CoA in the peroxisome. MAR03353 (EC 2.3.1.16), encoded by ACAA1 and MYO5B. PMID 9920399, 9568246, 7923814.
- (2E)-dodecenoyl-CoA <-> (3Z)-dodecenoyl-CoA in the peroxisome. 3-cis-Dodecenoyl-CoA delta3-cis-delta2-trans-isomerase (EC 5.3.3.8), encoded by HADHA and EHHADH and ECI1 and ECI2. PMID 8486162. Rhea 23719, 23716; KEGG R04100; MetaNetX MNXR97183.
- (2E)-dodecenoyl-CoA <-> (5Z)-dodecenoyl-CoA in the peroxisome. MAR03375 (EC 5.3.3.8), encoded by HADHA and EHHADH and ECI1 and ECI2.
- FAD + palmitoleoyl-CoA <-> FADH2 + trans,cis-hexadeca-2,9-dienoyl-CoA in the peroxisome. MAR03276 (EC 1.3.99.3, 1.3.3.6), encoded by ACOX3 or ACOX1. PMID 1047780, 11135616, 8973539.
- H2O + trans,cis-hexadeca-2,9-dienoyl-CoA -> (S)-3-hydroxypalmitoleoyl-CoA in the peroxisome. MAR03365 (EC 4.2.1.17), encoded by HADHA and EHHADH and ECI1 and ECI2. PMID 9920399, 10407780, 9568246, 7923814.
- (S)-3-hydroxypalmitoleoyl-CoA + NAD+ -> 3-oxopalmitoleoyl-CoA + H+ + NADH in the peroxisome. MAR03367 (EC 1.1.1.35, 1.1.1.211), encoded by ACAA1 and EHHADH and HSD17B4. PMID 7923814, 8319713, 11427448, 9920399.
- 3-oxopalmitoleoyl-CoA + CoA -> (7Z)-tetradecenoyl-CoA + acetyl-CoA in the peroxisome. MAR03368 (EC 2.3.1.16), encoded by ACAA1 and MYO5B. PMID 7923814, 9920399, 9568246.
- (7Z)-tetradecenoyl-CoA + FAD <-> FADH2 + trans,cis-myristo-2,7-dienoyl-CoA in the peroxisome. MAR03289 (EC 1.3.99.3, 1.3.3.6), encoded by ACOX3 or ACOX1. PMID 1047780, 11135616, 8973539.
- H2O + trans,cis-myristo-2,7-dienoyl-CoA -> cis-(3S)-hydroxytetradec-7-enoyl-CoA in the peroxisome. MAR03370 (EC 4.2.1.17), encoded by HADHA and EHHADH and ECI1 and ECI2. PMID 9568246, 7923814, 9920399, 10407780.
- cis-(3S)-hydroxytetradec-7-enoyl-CoA + NAD+ -> 3-oxomyrist-7-enoyl-CoA + H+ + NADH in the peroxisome. MAR03372 (EC 1.1.1.35, 1.1.1.211), encoded by ACAA1 and EHHADH and HSD17B4. PMID 8319713, 11427448, 9920399, 7923814.
- 3-oxomyrist-7-enoyl-CoA + CoA -> (5Z)-dodecenoyl-CoA + acetyl-CoA in the peroxisome. MAR03373 (EC 2.3.1.16), encoded by ACAA1 and MYO5B. PMID 9920399, 9568246, 7923814.